One subsystem of Oxford Tomato Core Model (corihart/Thesis_code), a genome-scale metabolic model of an organism or community that the file does not name: 8 reactions.

1. OROPRIBTRANS-RXN:Orotate phosphoribosyltransferase, EC 2.4.2.10
   OROTATE + 0.35 H+ + 0.2 aPRPP + 0.8 PRPP -> 0.55 PPI + OROTIDINE-5-PHOSPHATE + 0.45 bPPI  (p_00)

2. OROTPDECARB-RXN:Orotidine-5'-phosphate decarboxylase, EC 4.1.1.23
   H+ + OROTIDINE-5-PHOSPHATE -> UMP + CARBON-DIOXIDE  (p_00)

3. ASPCARBTRANS-RXN:Aspartate carbamoyltransferase, EC 2.1.3.2
   L-ASPARTATE + CARBAMOYL-P -> Pi + H+ + CARBAMYUL-L-ASPARTATE  (p_00)

4. DIHYDROOROT-RXN:Dihydroorotase, EC 3.5.2.3
   H+ + CARBAMYUL-L-ASPARTATE -> DI-H-OROTATE + H2O  (p_00)

5. OROPRIBTRANS-RXN:Orotate phosphoribosyltransferase, EC 2.4.2.10
   OROTATE + 0.35 H+ + 0.2 aPRPP + 0.8 PRPP -> OROTIDINE-5-PHOSPHATE + 0.55 PPI + 0.45 bPPI  (p_12)

6. OROTPDECARB-RXN:Orotidine-5'-phosphate decarboxylase, EC 4.1.1.23
   H+ + OROTIDINE-5-PHOSPHATE -> UMP + CARBON-DIOXIDE  (p_12)

7. ASPCARBTRANS-RXN:Aspartate carbamoyltransferase, EC 2.1.3.2
   L-ASPARTATE + CARBAMOYL-P -> Pi + H+ + CARBAMYUL-L-ASPARTATE  (p_12)

8. DIHYDROOROT-RXN:Dihydroorotase, EC 3.5.2.3
   CARBAMYUL-L-ASPARTATE + H+ -> DI-H-OROTATE + H2O  (p_12)

Subsystem: uridine-5'-phosphate biosynthesis